1295140.4 (emmamglass/PATHGENN): Porphyrin and chlorophyll metabolism
Organism: Haemophilus influenzae CGSHiCZ412602
11 reactions and 14 genes.
The model file names no subsystems; reactions are grouped by the subsystem or pathway that their identifiers have in BiGG, VMH, KEGG or MetaCyc, so a group may be only a fragment of its pathway.
Identifiers like kal:KALB_1452 are KEGG genes, often of other species, which seem to stand in for this genome's matching genes.

- Co2+ + Sirohydrochlorin <-> Cobalt-precorrin 2 + 2 H+ in the cytosol. Anaerobic Cobalt Chelatase (EC 4.99.1.3), encoded by kal:KALB_1452.
- Protoporphyrin + Fe2+ <-> Heme + 2 H+ in the cytosol. FCLT (EC 4.99.1.1), encoded by hia:H733_1294.
- O2 + 4 H+ + 4 Fe2+ <-> 4 fe3 + 2 H2O in the cytosol. Ferroxidase, Iron Ii:Oxygen Oxidoreductase (EC 1.16.3.1), encoded by ech:ECH_0312 or bsol:FSW04_14200 or saci:Sinac_7157.
- Hydroxymethylbilane <-> UroporphyrinogenIII + H2O in the cytosol. Hydroxymethylbilane hydro-lyase(cyclizing) (EC 4.2.1.75), encoded by mlt:VC82_1483.
- 2 S-Adenosyl-L-methionine + UroporphyrinogenIII <-> Precorrin 2 + 2 S-Adenosyl-homocysteine + H+ in the cytosol. Uroporphyrinogen Methyltransferase (EC 2.1.1.107), encoded by hia:H733_0485.
- Cobalt-precorrin 5B + S-Adenosyl-L-methionine <-> Cobalt-precorrin 6 + S-Adenosyl-homocysteine + H+ in the cytosol. S-Adenosyl-L-Methionine:Cobalt-Precorrin-5B (C1)-Methyltransferase (EC 2.1.1.195), encoded by fpr:FP2_02770 or fpa:FPR_29210 or pth:PTH_0951.
- Precorrin 3B + S-Adenosyl-L-methionine <-> Precorrin 4 + S-Adenosyl-homocysteine + 2 H+ in the cytosol. S-Adenosyl-L-methionine:precorrin-3B C17-methyltransferase (EC 2.1.1.131), encoded by fva:FV113G1_14560.
- Cobalt-precorrin 3 + S-Adenosyl-L-methionine <-> Cobalt-precorrin 4 + S-Adenosyl-homocysteine + H+ in the cytosol. precorrin-3B C17-methyltransferase (EC 2.1.1.131), encoded by fva:FV113G1_14560.
- 2 Bilirubin + O2 -> 2 Biliverdin + 2 H2O in the cytosol. Bilirubin:oxygen oxidoreductase (EC 1.3.3.5), encoded by pue:FV140_01735.
- Mg + H2O + ATP + Protoporphyrin <-> Mg-protoporphyrin IX + ADP + Phosphate + 3 H+ in the cytosol. Magnesium-protoporphyrin IX chelatase (EC 6.6.1.1), encoded by geh:HYN69_05475.
- CoproporphyrinogenIII + 2 S-Adenosyl-L-methionine <-> ProtoporphyrinogenIX + 2 CO2 + 2 L-Methionine + 2 5'-Deoxyadenosine in the cytosol. Coproporphyrinogen-Iii:S-Adenosyl-L-Methionine Oxidoreductase(Decarboxylating) (EC 1.3.98.3, 1.3.99.22), encoded by cad:Curi_c18310.

Genes: kal:KALB_1452, hia:H733_1294, ech:ECH_0312, bsol:FSW04_14200, saci:Sinac_7157, mlt:VC82_1483, fpr:FP2_02770, fpa:FPR_29210, pth:PTH_0951, fva:FV113G1_14560, pue:FV140_01735, geh:HYN69_05475, hia:H733_0485, cad:Curi_c18310